Pathway: Fatty acid metabolism - Streptomyces noursei ZPM
KEGG pathway sall01212
Organism: Streptomyces noursei ZPM (Prokaryotes > Bacteria > Actinomycetota > Streptomyces)
Genes are placed on KEGG's reference pathway by orthology. The organism may not use every step.
Class: Pathway map

[Fatty acid biosynthesis, elongation (module M00083, complete in this genome)]
1) Acetyl-[acyl-carrier protein] + Malonyl-[acyl-carrier protein] => Acetoacetyl-[acp]. Acetyl-[acyl-carrier protein] + Malonyl-[acyl-carrier protein] <=> Acetoacetyl-[acp] + CO2 + Acyl-carrier protein (R04355, EC 2.3.1.179). Catalysed by 3-oxoacyl-[acyl-carrier-protein] synthase II: SAZ_06670, SAZ_15785, SAZ_24795, SAZ_24805, SAZ_39095.
2) Acetoacetyl-[acp] => (3R)-3-Hydroxybutanoyl-[acyl-carrier protein]. (3R)-3-Hydroxybutanoyl-[acyl-carrier protein] + NADP+ <=> Acetoacetyl-[acp] + NADPH + H+ (R04533, EC 1.1.1.100). Catalysed by 3-oxoacyl-[acyl-carrier protein] reductase: SAZ_02625, SAZ_03090, SAZ_05770, SAZ_08320, SAZ_08340, SAZ_11245, SAZ_12930, SAZ_13040, SAZ_13165, SAZ_16110, SAZ_24820, SAZ_28550, SAZ_37910, SAZ_38345, SAZ_41895.
3) (3R)-3-Hydroxybutanoyl-[acyl-carrier protein] => But-2-enoyl-[acyl-carrier protein]. (3R)-3-Hydroxybutanoyl-[acyl-carrier protein] <=> But-2-enoyl-[acyl-carrier protein] + H2O (R04428, EC 4.2.1.59). Catalysed by 3-hydroxyacyl-[acyl-carrier-protein] dehydratase: SAZ_39090.
4) But-2-enoyl-[acyl-carrier protein] => Butyryl-[acp]. Butyryl-[acp] + NAD+ <=> But-2-enoyl-[acyl-carrier protein] + NADH + H+ (R04429, EC 1.3.1.9). Catalysed by enoyl-[acyl-carrier protein] reductase / trans-2-enoyl-CoA reductase (NAD+): SAZ_26790.
5) Butyryl-[acp] + Malonyl-[acyl-carrier protein] => 3-Oxohexanoyl-[acp]. Butyryl-[acp] + Malonyl-[acyl-carrier protein] <=> 3-Oxohexanoyl-[acp] + CO2 + Acyl-carrier protein (R04952, EC 2.3.1.179). Catalysed by 3-oxoacyl-[acyl-carrier-protein] synthase II: SAZ_06670, SAZ_15785, SAZ_24795, SAZ_24805, SAZ_39095.
6) 3-Oxohexanoyl-[acp] => (3R)-3-Hydroxyhexanoyl-[acyl-carrier protein]. (3R)-3-Hydroxyhexanoyl-[acyl-carrier protein] + NADP+ <=> 3-Oxohexanoyl-[acp] + NADPH + H+ (R04953, EC 1.1.1.100). Catalysed by 3-oxoacyl-[acyl-carrier protein] reductase: SAZ_02625, SAZ_03090, SAZ_05770, SAZ_08320, SAZ_08340, SAZ_11245, SAZ_12930, SAZ_13040, SAZ_13165, SAZ_16110, SAZ_24820, SAZ_28550, SAZ_37910, SAZ_38345, SAZ_41895.
7) (3R)-3-Hydroxyhexanoyl-[acyl-carrier protein] => trans-Hex-2-enoyl-[acp]. (3R)-3-Hydroxyhexanoyl-[acyl-carrier protein] <=> trans-Hex-2-enoyl-[acp] + H2O (R04954, EC 4.2.1.59). Catalysed by 3-hydroxyacyl-[acyl-carrier-protein] dehydratase: SAZ_39090.
8) trans-Hex-2-enoyl-[acp] => Hexanoyl-[acp]. Hexanoyl-[acp] + NAD+ <=> trans-Hex-2-enoyl-[acp] + NADH + H+ (R04955, EC 1.3.1.9). Catalysed by enoyl-[acyl-carrier protein] reductase / trans-2-enoyl-CoA reductase (NAD+): SAZ_26790.
9) Hexanoyl-[acp] + Malonyl-[acyl-carrier protein] => 3-Oxooctanoyl-[acp]. Hexanoyl-[acp] + Malonyl-[acyl-carrier protein] <=> 3-Oxooctanoyl-[acp] + CO2 + Acyl-carrier protein (R04957, EC 2.3.1.179). Catalysed by 3-oxoacyl-[acyl-carrier-protein] synthase II: SAZ_06670, SAZ_15785, SAZ_24795, SAZ_24805, SAZ_39095.
10) 3-Oxooctanoyl-[acp] => (3R)-3-Hydroxyoctanoyl-[acyl-carrier protein]. (3R)-3-Hydroxyoctanoyl-[acyl-carrier protein] + NADP+ <=> 3-Oxooctanoyl-[acp] + NADPH + H+ (R04536, EC 1.1.1.100). Catalysed by 3-oxoacyl-[acyl-carrier protein] reductase: SAZ_02625, SAZ_03090, SAZ_05770, SAZ_08320, SAZ_08340, SAZ_11245, SAZ_12930, SAZ_13040, SAZ_13165, SAZ_16110, SAZ_24820, SAZ_28550, SAZ_37910, SAZ_38345, SAZ_41895.
11) (3R)-3-Hydroxyoctanoyl-[acyl-carrier protein] => trans-Oct-2-enoyl-[acp]. (3R)-3-Hydroxyoctanoyl-[acyl-carrier protein] <=> trans-Oct-2-enoyl-[acp] + H2O (R04537, EC 4.2.1.59). Catalysed by 3-hydroxyacyl-[acyl-carrier-protein] dehydratase: SAZ_39090.
12) trans-Oct-2-enoyl-[acp] => Octanoyl-[acp]. Octanoyl-[acp] + NAD+ <=> trans-Oct-2-enoyl-[acp] + NADH + H+ (R04958, EC 1.3.1.9). Catalysed by enoyl-[acyl-carrier protein] reductase / trans-2-enoyl-CoA reductase (NAD+): SAZ_26790.
13) Octanoyl-[acp] + Malonyl-[acyl-carrier protein] => 3-Oxodecanoyl-[acp]. Octanoyl-[acp] + Malonyl-[acyl-carrier protein] <=> 3-Oxodecanoyl-[acp] + CO2 + Acyl-carrier protein (R04960, EC 2.3.1.179). Catalysed by 3-oxoacyl-[acyl-carrier-protein] synthase II: SAZ_06670, SAZ_15785, SAZ_24795, SAZ_24805, SAZ_39095.
14) 3-Oxodecanoyl-[acp] => (3R)-3-Hydroxydecanoyl-[acyl-carrier protein]. (3R)-3-Hydroxydecanoyl-[acyl-carrier protein] + NADP+ <=> 3-Oxodecanoyl-[acp] + NADPH (R04534, EC 1.1.1.100). Catalysed by 3-oxoacyl-[acyl-carrier protein] reductase: SAZ_02625, SAZ_03090, SAZ_05770, SAZ_08320, SAZ_08340, SAZ_11245, SAZ_12930, SAZ_13040, SAZ_13165, SAZ_16110, SAZ_24820, SAZ_28550, SAZ_37910, SAZ_38345, SAZ_41895.
15) (3R)-3-Hydroxydecanoyl-[acyl-carrier protein] => trans-Dec-2-enoyl-[acp]. (3R)-3-Hydroxydecanoyl-[acyl-carrier protein] <=> trans-Dec-2-enoyl-[acp] + H2O (R04535, EC 4.2.1.59). Catalysed by 3-hydroxyacyl-[acyl-carrier-protein] dehydratase: SAZ_39090.
16) trans-Dec-2-enoyl-[acp] => Decanoyl-[acp]. Decanoyl-[acp] + NAD+ <=> trans-Dec-2-enoyl-[acp] + NADH + H+ (R04961, EC 1.3.1.9). Catalysed by enoyl-[acyl-carrier protein] reductase / trans-2-enoyl-CoA reductase (NAD+): SAZ_26790.
17) Decanoyl-[acp] + Malonyl-[acyl-carrier protein] => 3-Oxododecanoyl-[acp]. Decanoyl-[acp] + Malonyl-[acyl-carrier protein] <=> 3-Oxododecanoyl-[acp] + CO2 + Acyl-carrier protein (R04963, EC 2.3.1.179). Catalysed by 3-oxoacyl-[acyl-carrier-protein] synthase II: SAZ_06670, SAZ_15785, SAZ_24795, SAZ_24805, SAZ_39095.
18) 3-Oxododecanoyl-[acp] => (3R)-3-Hydroxydodecanoyl-[acyl-carrier protein]. (3R)-3-Hydroxydodecanoyl-[acyl-carrier protein] + NADP+ <=> 3-Oxododecanoyl-[acp] + NADPH + H+ (R04964, EC 1.1.1.100). Catalysed by 3-oxoacyl-[acyl-carrier protein] reductase: SAZ_02625, SAZ_03090, SAZ_05770, SAZ_08320, SAZ_08340, SAZ_11245, SAZ_12930, SAZ_13040, SAZ_13165, SAZ_16110, SAZ_24820, SAZ_28550, SAZ_37910, SAZ_38345, SAZ_41895.
19) (3R)-3-Hydroxydodecanoyl-[acyl-carrier protein] => trans-Dodec-2-enoyl-[acp]. (3R)-3-Hydroxydodecanoyl-[acyl-carrier protein] <=> trans-Dodec-2-enoyl-[acp] + H2O (R04965, EC 4.2.1.59). Catalysed by 3-hydroxyacyl-[acyl-carrier-protein] dehydratase: SAZ_39090.
20) trans-Dodec-2-enoyl-[acp] => Dodecanoyl-[acyl-carrier protein]. Dodecanoyl-[acyl-carrier protein] + NAD+ <=> trans-Dodec-2-enoyl-[acp] + NADH + H+ (R04724, EC 1.3.1.9). Catalysed by enoyl-[acyl-carrier protein] reductase / trans-2-enoyl-CoA reductase (NAD+): SAZ_26790.
21) Dodecanoyl-[acyl-carrier protein] + Malonyl-[acyl-carrier protein] => 3-Oxotetradecanoyl-[acp]. Dodecanoyl-[acyl-carrier protein] + Malonyl-[acyl-carrier protein] <=> 3-Oxotetradecanoyl-[acp] + CO2 + Acyl-carrier protein (R04726, EC 2.3.1.179). Catalysed by 3-oxoacyl-[acyl-carrier-protein] synthase II: SAZ_06670, SAZ_15785, SAZ_24795, SAZ_24805, SAZ_39095.
22) 3-Oxotetradecanoyl-[acp] => (3R)-3-Hydroxytetradecanoyl-[acyl-carrier protein]. (3R)-3-Hydroxytetradecanoyl-[acyl-carrier protein] + NADP+ <=> 3-Oxotetradecanoyl-[acp] + NADPH + H+ (R04566, EC 1.1.1.100). Catalysed by 3-oxoacyl-[acyl-carrier protein] reductase: SAZ_02625, SAZ_03090, SAZ_05770, SAZ_08320, SAZ_08340, SAZ_11245, SAZ_12930, SAZ_13040, SAZ_13165, SAZ_16110, SAZ_24820, SAZ_28550, SAZ_37910, SAZ_38345, SAZ_41895.
23) (3R)-3-Hydroxytetradecanoyl-[acyl-carrier protein] => trans-Tetradec-2-enoyl-[acp]. (3R)-3-Hydroxytetradecanoyl-[acyl-carrier protein] <=> trans-Tetradec-2-enoyl-[acp] + H2O (R04568, EC 4.2.1.59). Catalysed by 3-hydroxyacyl-[acyl-carrier-protein] dehydratase: SAZ_39090.
24) trans-Tetradec-2-enoyl-[acp] => Tetradecanoyl-[acp]. Tetradecanoyl-[acp] + NAD+ <=> trans-Tetradec-2-enoyl-[acp] + NADH + H+ (R04966, EC 1.3.1.9). Catalysed by enoyl-[acyl-carrier protein] reductase / trans-2-enoyl-CoA reductase (NAD+): SAZ_26790.
25) Tetradecanoyl-[acp] + Malonyl-[acyl-carrier protein] => 3-Oxohexadecanoyl-[acp]. Tetradecanoyl-[acp] + Malonyl-[acyl-carrier protein] <=> 3-Oxohexadecanoyl-[acp] + CO2 + Acyl-carrier protein (R04968, EC 2.3.1.179). Catalysed by 3-oxoacyl-[acyl-carrier-protein] synthase II: SAZ_06670, SAZ_15785, SAZ_24795, SAZ_24805, SAZ_39095.
26) 3-Oxohexadecanoyl-[acp] => (3R)-3-Hydroxypalmitoyl-[acyl-carrier protein]. (3R)-3-Hydroxypalmitoyl-[acyl-carrier protein] + NADP+ <=> 3-Oxohexadecanoyl-[acp] + NADPH + H+ (R04543, EC 1.1.1.100). Catalysed by 3-oxoacyl-[acyl-carrier protein] reductase: SAZ_02625, SAZ_03090, SAZ_05770, SAZ_08320, SAZ_08340, SAZ_11245, SAZ_12930, SAZ_13040, SAZ_13165, SAZ_16110, SAZ_24820, SAZ_28550, SAZ_37910, SAZ_38345, SAZ_41895.
27) (3R)-3-Hydroxypalmitoyl-[acyl-carrier protein] => trans-Hexadec-2-enoyl-[acp]. (3R)-3-Hydroxypalmitoyl-[acyl-carrier protein] <=> trans-Hexadec-2-enoyl-[acp] + H2O (R04544, EC 4.2.1.59). Catalysed by 3-hydroxyacyl-[acyl-carrier-protein] dehydratase: SAZ_39090.
28) trans-Hexadec-2-enoyl-[acp] => Hexadecanoyl-[acp]. Hexadecanoyl-[acp] + NAD+ <=> trans-Hexadec-2-enoyl-[acp] + NADH + H+ (R04969, EC 1.3.1.9). Catalysed by enoyl-[acyl-carrier protein] reductase / trans-2-enoyl-CoA reductase (NAD+): SAZ_26790.

[beta-Oxidation (module M00087, complete in this genome)]
1) Palmitoyl-CoA => trans-Hexadec-2-enoyl-CoA. Palmitoyl-CoA + FAD <=> trans-Hexadec-2-enoyl-CoA + FADH2 (R01279, EC 1.3.8.7, 1.3.8.8). Catalysed by acyl-CoA dehydrogenase: SAZ_11445, SAZ_31005, SAZ_38600, SAZ_39595, SAZ_40670; long-chain-acyl-CoA dehydrogenase: SAZ_17320, SAZ_35005.
2) trans-Hexadec-2-enoyl-CoA <=> (S)-3-Hydroxyhexadecanoyl-CoA. (S)-3-Hydroxyhexadecanoyl-CoA <=> trans-Hexadec-2-enoyl-CoA + H2O (R04738, EC 4.2.1.17). Catalysed by enoyl-CoA hydratase: SAZ_29465, SAZ_31030, SAZ_39605; 3-hydroxyacyl-CoA dehydrogenase / enoyl-CoA hydratase / 3-hydroxybutyryl-CoA epimerase: SAZ_35015.
3) (S)-3-Hydroxyhexadecanoyl-CoA <=> 3-Oxopalmitoyl-CoA. (S)-3-Hydroxyhexadecanoyl-CoA + NAD+ <=> 3-Oxopalmitoyl-CoA + NADH + H+ (R04737, EC 1.1.1.35). Catalysed by 3-hydroxyacyl-CoA dehydrogenase / enoyl-CoA hydratase / 3-hydroxybutyryl-CoA epimerase: SAZ_35015.
4) 3-Oxopalmitoyl-CoA <=> Tetradecanoyl-CoA + Acetyl-CoA. Tetradecanoyl-CoA + Acetyl-CoA <=> CoA + 3-Oxopalmitoyl-CoA (R03991, EC 2.3.1.16). Catalysed by acetyl-CoA acyltransferase: SAZ_15425, SAZ_38355, SAZ_15325, SAZ_31270.
5) Tetradecanoyl-CoA => trans-Tetradec-2-enoyl-CoA. Tetradecanoyl-CoA + FAD <=> trans-Tetradec-2-enoyl-CoA + FADH2 (R03990, EC 1.3.8.7, 1.3.8.8). Catalysed by acyl-CoA dehydrogenase: SAZ_11445, SAZ_31005, SAZ_38600, SAZ_39595, SAZ_40670; long-chain-acyl-CoA dehydrogenase: SAZ_17320, SAZ_35005.
6) trans-Tetradec-2-enoyl-CoA <=> (S)-3-Hydroxytetradecanoyl-CoA. (S)-3-Hydroxytetradecanoyl-CoA <=> trans-Tetradec-2-enoyl-CoA + H2O (R04740, EC 4.2.1.17). Catalysed by enoyl-CoA hydratase: SAZ_29465, SAZ_31030, SAZ_39605; 3-hydroxyacyl-CoA dehydrogenase / enoyl-CoA hydratase / 3-hydroxybutyryl-CoA epimerase: SAZ_35015.
7) (S)-3-Hydroxytetradecanoyl-CoA <=> 3-Oxotetradecanoyl-CoA. (S)-3-Hydroxytetradecanoyl-CoA + NAD+ <=> 3-Oxotetradecanoyl-CoA + NADH (R04739, EC 1.1.1.35). Catalysed by 3-hydroxyacyl-CoA dehydrogenase / enoyl-CoA hydratase / 3-hydroxybutyryl-CoA epimerase: SAZ_35015.
8) 3-Oxotetradecanoyl-CoA <=> Lauroyl-CoA + Acetyl-CoA. Lauroyl-CoA + Acetyl-CoA <=> CoA + 3-Oxotetradecanoyl-CoA (R03858, EC 2.3.1.16). Catalysed by acetyl-CoA acyltransferase: SAZ_15425, SAZ_38355, SAZ_15325, SAZ_31270.
9) Lauroyl-CoA => 2-trans-Dodecenoyl-CoA. Lauroyl-CoA + FAD <=> 2-trans-Dodecenoyl-CoA + FADH2 (R03857, EC 1.3.8.7, 1.3.8.8). Catalysed by acyl-CoA dehydrogenase: SAZ_11445, SAZ_31005, SAZ_38600, SAZ_39595, SAZ_40670; long-chain-acyl-CoA dehydrogenase: SAZ_17320, SAZ_35005.
10) 2-trans-Dodecenoyl-CoA <=> (S)-3-Hydroxydodecanoyl-CoA. (S)-3-Hydroxydodecanoyl-CoA <=> 2-trans-Dodecenoyl-CoA + H2O (R04170, EC 4.2.1.17). Catalysed by enoyl-CoA hydratase: SAZ_29465, SAZ_31030, SAZ_39605; 3-hydroxyacyl-CoA dehydrogenase / enoyl-CoA hydratase / 3-hydroxybutyryl-CoA epimerase: SAZ_35015.
11) (S)-3-Hydroxydodecanoyl-CoA <=> 3-Oxododecanoyl-CoA. (S)-3-Hydroxydodecanoyl-CoA + NAD+ <=> 3-Oxododecanoyl-CoA + NADH + H+ (R04741, EC 1.1.1.35). Catalysed by 3-hydroxyacyl-CoA dehydrogenase / enoyl-CoA hydratase / 3-hydroxybutyryl-CoA epimerase: SAZ_35015.
12) 3-Oxododecanoyl-CoA <=> Decanoyl-CoA + Acetyl-CoA. Decanoyl-CoA + Acetyl-CoA <=> CoA + 3-Oxododecanoyl-CoA (R04742, EC 2.3.1.16). Catalysed by acetyl-CoA acyltransferase: SAZ_15425, SAZ_38355, SAZ_15325, SAZ_31270.
13) Decanoyl-CoA => trans-Dec-2-enoyl-CoA. Decanoyl-CoA + FAD <=> trans-Dec-2-enoyl-CoA + FADH2 (R04754, EC 1.3.8.7, 1.3.8.8). Catalysed by acyl-CoA dehydrogenase: SAZ_11445, SAZ_31005, SAZ_38600, SAZ_39595, SAZ_40670; long-chain-acyl-CoA dehydrogenase: SAZ_17320, SAZ_35005.
14) trans-Dec-2-enoyl-CoA <=> (S)-Hydroxydecanoyl-CoA. (S)-Hydroxydecanoyl-CoA <=> trans-Dec-2-enoyl-CoA + H2O (R04744, EC 4.2.1.17). Catalysed by enoyl-CoA hydratase: SAZ_29465, SAZ_31030, SAZ_39605; 3-hydroxyacyl-CoA dehydrogenase / enoyl-CoA hydratase / 3-hydroxybutyryl-CoA epimerase: SAZ_35015.
15) (S)-Hydroxydecanoyl-CoA <=> 3-Oxodecanoyl-CoA. Reaction R04743. No gene is listed for this step.
16) 3-Oxodecanoyl-CoA <=> Octanoyl-CoA + Acetyl-CoA. Octanoyl-CoA + Acetyl-CoA <=> CoA + 3-Oxodecanoyl-CoA (R03778, EC 2.3.1.16). Catalysed by acetyl-CoA acyltransferase: SAZ_15425, SAZ_38355, SAZ_15325, SAZ_31270.
17) Octanoyl-CoA => trans-Oct-2-enoyl-CoA. Octanoyl-CoA + FAD <=> trans-Oct-2-enoyl-CoA + FADH2 (R03777, EC 1.3.8.7, 1.3.8.8). Catalysed by acyl-CoA dehydrogenase: SAZ_11445, SAZ_31005, SAZ_38600, SAZ_39595, SAZ_40670; long-chain-acyl-CoA dehydrogenase: SAZ_17320, SAZ_35005.
18) trans-Oct-2-enoyl-CoA <=> (S)-3-Hydroxyoctanoyl-CoA. (S)-3-Hydroxyoctanoyl-CoA <=> trans-Oct-2-enoyl-CoA + H2O (R04746, EC 4.2.1.17). Catalysed by enoyl-CoA hydratase: SAZ_29465, SAZ_31030, SAZ_39605; 3-hydroxyacyl-CoA dehydrogenase / enoyl-CoA hydratase / 3-hydroxybutyryl-CoA epimerase: SAZ_35015.
19) (S)-3-Hydroxyoctanoyl-CoA <=> 3-Oxooctanoyl-CoA. (S)-3-Hydroxyoctanoyl-CoA + NAD+ <=> 3-Oxooctanoyl-CoA + NADH + H+ (R04745, EC 1.1.1.35). Catalysed by 3-hydroxyacyl-CoA dehydrogenase / enoyl-CoA hydratase / 3-hydroxybutyryl-CoA epimerase: SAZ_35015.
20) 3-Oxooctanoyl-CoA <=> Hexanoyl-CoA + Acetyl-CoA. Hexanoyl-CoA + Acetyl-CoA <=> CoA + 3-Oxooctanoyl-CoA (R04747, EC 2.3.1.16). Catalysed by acetyl-CoA acyltransferase: SAZ_15425, SAZ_38355, SAZ_15325, SAZ_31270.
21) Hexanoyl-CoA => trans-Hex-2-enoyl-CoA. Hexanoyl-CoA + FAD <=> trans-Hex-2-enoyl-CoA + FADH2 (R04751, EC 1.3.8.7, 1.3.8.8). Catalysed by acyl-CoA dehydrogenase: SAZ_11445, SAZ_31005, SAZ_38600, SAZ_39595, SAZ_40670; long-chain-acyl-CoA dehydrogenase: SAZ_17320, SAZ_35005.
22) trans-Hex-2-enoyl-CoA <=> (S)-Hydroxyhexanoyl-CoA. (S)-Hydroxyhexanoyl-CoA <=> trans-Hex-2-enoyl-CoA + H2O (R04749, EC 4.2.1.17). Catalysed by enoyl-CoA hydratase: SAZ_29465, SAZ_31030, SAZ_39605; 3-hydroxyacyl-CoA dehydrogenase / enoyl-CoA hydratase / 3-hydroxybutyryl-CoA epimerase: SAZ_35015.
23) (S)-Hydroxyhexanoyl-CoA <=> 3-Oxohexanoyl-CoA. (S)-Hydroxyhexanoyl-CoA + NAD+ <=> 3-Oxohexanoyl-CoA + NADH + H+ (R04748, EC 1.1.1.35). Catalysed by 3-hydroxyacyl-CoA dehydrogenase / enoyl-CoA hydratase / 3-hydroxybutyryl-CoA epimerase: SAZ_35015.
24) 3-Oxohexanoyl-CoA <=> Butanoyl-CoA + Acetyl-CoA. Acetyl-CoA + Butanoyl-CoA <=> CoA + 3-Oxohexanoyl-CoA (R01177, EC 2.3.1.16, 2.3.1.9). Catalysed by acetyl-CoA C-acetyltransferase: SAZ_09140, SAZ_15425, SAZ_18750, SAZ_29235, SAZ_35010, SAZ_38355; acetyl-CoA acyltransferase: SAZ_15425, SAZ_38355, SAZ_15325, SAZ_31270.
25) Butanoyl-CoA <=> Crotonoyl-CoA. Butanoyl-CoA + FAD <=> FADH2 + Crotonoyl-CoA (R01175, EC 1.3.8.7). Catalysed by acyl-CoA dehydrogenase: SAZ_11445, SAZ_31005, SAZ_38600, SAZ_39595, SAZ_40670.
26) Crotonoyl-CoA <=> (S)-3-Hydroxybutanoyl-CoA. (S)-3-Hydroxybutanoyl-CoA <=> Crotonoyl-CoA + H2O (R03026, EC 4.2.1.17). Catalysed by enoyl-CoA hydratase: SAZ_29465, SAZ_31030, SAZ_39605; 3-hydroxyacyl-CoA dehydrogenase / enoyl-CoA hydratase / 3-hydroxybutyryl-CoA epimerase: SAZ_35015.
27) (S)-3-Hydroxybutanoyl-CoA <=> Acetoacetyl-CoA. (S)-3-Hydroxybutanoyl-CoA + NAD+ <=> Acetoacetyl-CoA + NADH + H+ (R01975, EC 1.1.1.35). Catalysed by 3-hydroxyacyl-CoA dehydrogenase / enoyl-CoA hydratase / 3-hydroxybutyryl-CoA epimerase: SAZ_35015.
28) Acetoacetyl-CoA <=> Acetyl-CoA. 2 Acetyl-CoA <=> CoA + Acetoacetyl-CoA (R00238, EC 2.3.1.16, 2.3.1.9). Catalysed by acetyl-CoA C-acetyltransferase: SAZ_09140, SAZ_15425, SAZ_18750, SAZ_29235, SAZ_35010, SAZ_38355; acetyl-CoA acyltransferase: SAZ_15425, SAZ_38355, SAZ_15325, SAZ_31270.

[Fatty acid biosynthesis, initiation (module M00082, partly present)]
1) Acetyl-CoA => Malonyl-CoA. ATP + Acetyl-CoA + HCO3- <=> ADP + Orthophosphate + Malonyl-CoA (R00742, EC 6.4.1.2). Catalysed by acetyl-CoA/propionyl-CoA/long-chain acyl-CoA carboxylase, biotin carboxylase, biotin carboxyl carrier protein: SAZ_27235.
2) Malonyl-CoA => Malonyl-[acyl-carrier protein]. Malonyl-CoA + Acyl-carrier protein <=> CoA + Malonyl-[acyl-carrier protein] (R01626, EC 2.3.1.39). Catalysed by [acyl-carrier-protein] S-malonyltransferase: SAZ_03600, SAZ_15770.
3) From the substrate of step 1: Acetyl-CoA => Acetyl-[acyl-carrier protein]. Reaction R01624. No gene is listed for this step.
4) Acetyl-[acyl-carrier protein] + Malonyl-[acyl-carrier protein] => Acetoacetyl-[acp]. Reaction R04355 (SAZ_06670, SAZ_15785, SAZ_24795, SAZ_24805, SAZ_39095), as in step 1 of module M00083.
  Alternative to steps 3-4: Acetyl-CoA + Malonyl-[acyl-carrier protein] => Acetoacetyl-[acp]. Acetyl-CoA + Malonyl-[acyl-carrier protein] <=> Acetoacetyl-[acp] + CoA + CO2 (R10707, EC 2.3.1.180). Catalysed by 3-oxoacyl-[acyl-carrier-protein] synthase III: SAZ_02440, SAZ_02445, SAZ_15775, SAZ_28635, SAZ_31115.

[Further reactions]
  Hexadecanoic acid => Palmitoyl-CoA. ATP + Hexadecanoic acid + CoA <=> AMP + Palmitoyl-CoA + Diphosphate (R01280, EC 6.2.1.3). Catalysed by long-chain-fatty-acid---CoA ligase: SAZ_09210, SAZ_11455, SAZ_14400, SAZ_16480, SAZ_20700, SAZ_33745, SAZ_35560.
  Hexadecanoyl-[acp] => 3-Oxostearoyl-[acp]. Hexadecanoyl-[acp] + Malonyl-[acyl-carrier protein] <=> 3-Oxostearoyl-[acp] + Acyl-carrier protein + CO2 (R07762, EC 2.3.1.179). Catalysed by 3-oxoacyl-[acyl-carrier-protein] synthase II: SAZ_06670, SAZ_15785, SAZ_24795, SAZ_24805, SAZ_39095.
  3-Oxostearoyl-[acp] => (3R)-3-Hydroxyoctadecanoyl-[acyl-carrier protein]. 3-Oxostearoyl-[acp] + NADPH + H+ <=> (3R)-3-Hydroxyoctadecanoyl-[acyl-carrier protein] + NADP+ (R07763, EC 1.1.1.100). Catalysed by 3-oxoacyl-[acyl-carrier protein] reductase: SAZ_02625, SAZ_03090, SAZ_05770, SAZ_08320, SAZ_08340, SAZ_11245, SAZ_12930, SAZ_13040, SAZ_13165, SAZ_16110, SAZ_24820, SAZ_28550, SAZ_37910, SAZ_38345, SAZ_41895.
  (3R)-3-Hydroxyoctadecanoyl-[acyl-carrier protein] => (2E)-Octadecenoyl-[acp]. (3R)-3-Hydroxyoctadecanoyl-[acyl-carrier protein] <=> (2E)-Octadecenoyl-[acp] + H2O (R07764, EC 2.3.1.-, 4.2.1.-). Catalysed by 3-hydroxyacyl-[acyl-carrier-protein] dehydratase: SAZ_39090.
  Links Octadecanoyl-[acyl-carrier protein] and Oleoyl-[acyl-carrier protein]. Octadecanoyl-[acyl-carrier protein] + 2 Reduced ferredoxin + Oxygen + 2 H+ <=> Oleoyl-[acyl-carrier protein] + 2 Oxidized ferredoxin + 2 H2O (R03370, EC 1.14.19.2). Catalysed by acyl-[acyl-carrier protein] desaturase: SAZ_16890.
  Links Stearoyl-CoA and Oleoyl-CoA. Stearoyl-CoA + 2 Ferrocytochrome b5 + Oxygen + 2 H+ <=> Oleoyl-CoA + 2 Ferricytochrome b5 + 2 H2O (R02222, EC 1.14.19.1). Catalysed by stearoyl-CoA desaturase (Delta-9 desaturase): SAZ_18995.

[Modules complete in this genome]
  beta-Oxidation, acyl-CoA synthesis (M00086)
  Fatty acid biosynthesis, elongation (M00083)
  beta-Oxidation (M00087)
